Benzoate degradation in Bacteroides ovatus CL03T12C18
Subsystem of AGORA2 Bacteroides ovatus CL03T12C18, a genome-scale metabolic model of Bacteroides ovatus CL03T12C18, version 2.01. It holds 3 reactions and 3 genes.

reaction | equation | compartment | EC | gene rule | PMID
CMLDC: 4-carboxymuconolactone decarboxylase | 2-Carboxy-2,5-dihydro-5-oxofuran-2-acetate + proton -> 5-Oxo-4,5-dihydrofuran-2-acetate + Carbon dioxide | cytosol | 4.1.1.44 | HMPREF1070_RS05645 or WP_004303722.1 | -
HPPBZCL: 4-hydroxy-3-polyprenylbenzoate carboxy-lyase | 2-Polyprenylphenol + Carbon dioxide <-> 4-Hydroxy-3-polyprenylbenzoate + proton | cytosol | - | WP_004308875.1 | -
OXALCDCL: 4-Oxalocrotonate decarboxylase | Water + proton + 4-Oxalocrotonate <-> 4-Hydroxy-2-oxopentanoate + Carbon dioxide | cytosol | - | WP_004308875.1 | -

Genes: HMPREF1070_RS05645, WP_004303722.1, WP_004308875.1